One subsystem of KBase model GCF_000154785.2, a genome-scale metabolic model of Roseobacter litoralis Och 149: 5 reactions and 5 genes.
The model file names no subsystems; reactions are grouped by the subsystem or pathway that their identifiers have in BiGG, VMH, KEGG or MetaCyc, so a group may be only a fragment of its pathway.

reaction | equation | compartment | EC | gene rule | PMID
Acetyl-CoA:maltose O-acetyltransferase | Acetyl-CoA + Maltose -> CoA + Acetyl-maltose | cytosol | 2.3.1.79 | RLO149_RS07100 | -
Glycolate oxidase | Glycolate + Ubiquinone-8 <-> Glyoxalate + Ubiquinol-8 | cytosol | - | RLO149_RS00430 and RLO149_RS00435 and RLO149_RS00425 | -
Glycolate oxidase | Glycolate + Menaquinone 8 -> Glyoxalate + Menaquinol 8 | cytosol | - | RLO149_RS00435 and RLO149_RS00430 and RLO149_RS00425 | -
Glycolate oxidase | Glycolate + 2-Demethylmenaquinone 8 -> Glyoxalate + 2-Demethylmenaquinol 8 | cytosol | - | RLO149_RS00430 and RLO149_RS00435 and RLO149_RS00425 | -
Amylomaltase (maltohexaose) | Maltose + Maltohexaose <-> D-Glucose + Maltoheptaose | cytosol | 2.4.1.25 | RLO149_RS07600 | -

Subsystem: Alternate Carbon Metabolism